AGORA2 Streptococcus agalactiae GB00911: Beta-alanine metabolism
Organism: Streptococcus agalactiae GB00911
5 reactions and 10 genes.

reaction | equation | compartment | EC | gene rule | PMID
Aminobutyraldehyde Dehydrogenase | 4-Aminobutanal + H2O + NAD+ → 4-Aminobutanoate + 2 H+ + NADH | cytosol | 1.2.1.-, 1.2.1.19, 1.2.1.3 | SAG0356_RS115325 or WP_000542446.1 | -
beta-Alanyl-CoA cmmonia-lyase | beta-Alanyl-CoA ⇌ H+ + Ammonium + acryloyl-CoA(4-) | cytosol | - | SAG0356_RS118290 or WP_000164573.1 | -
beta-Alanyl-N(pai)-methyl-L-histidine hydrolase | Anserine + H2O ⇌ 3-Methylhistidine + beta-alanine | cytosol | - | SAG0356_RS111840 | -
N-(D-1-carboxyethyl)-beta-alanine:NAD+ oxidoreductase(beta-alanine-forming) | beta-Alanopine + H2O + NAD+ ⇌ beta-alanine + H+ + NADH + Pyruvate | cytosol | - | QOR44_RS06445 [WP_000166043.1] or SAG0356_RS120160 or WP_000358407.1 | -
N-Acetyl-beta-alanine amidohydrolase | H2O + N-Acetyl-beta-alanine ⇌ Acetate + beta-alanine | cytosol | - | SAG0356_RS113350 or nagA [WP_000170470.1] | -

Genes: SAG0356_RS115325, WP_000542446.1, SAG0356_RS118290, WP_000164573.1, SAG0356_RS111840, QOR44_RS06445, SAG0356_RS120160, WP_000358407.1, SAG0356_RS113350, nagA